Nitrogen metabolism in Pantoea dispersa
Subsystem of Pantoea.dispersa_18_model (LanCong07/maize), a genome-scale metabolic model of Pantoea dispersa. It holds 4 reactions and 1 gene.
The model file names no subsystems; reactions are grouped by the subsystem or pathway that their identifiers have in BiGG, VMH, KEGG or MetaCyc, so a group may be only a fragment of its pathway.

1. Carbamate kinase, EC 2.7.2.2
   ATP + CO2 + Ammonium <=> ADP + Carbamoyl phosphate + 2 H+  (cytosol)

2. Nitrite Reductase (Menaquinole-8, periplasm)
   2 H+ [periplasm] + 3 Menaquinol 8 [cytosol] + Nitrite [periplasm] => 2 H2O [periplasm] + 3 Menaquinone 8 [cytosol] + Ammonium [periplasm]

3. Urea carboxylase, EC 6.3.4.6
   ATP + Bicarbonate + Urea <=> ADP + Allophanate + H+ + Phosphate  (cytosol)
   Genes: bin3_fa_13

4. Allophanate hydrolase, EC 3.5.1.54
   Allophanate + H2O + 3 H+ => 2 CO2 + 2 Ammonium  (cytosol)
   Genes: bin3_fa_13